MetaDraft reactions bigg2v1-kpn in Pseudomonas putida KT2440
Subsystem of MD3 (SystemsBioinformatics/pub-data), a genome-scale metabolic model of Pseudomonas putida KT2440. It holds 20 reactions and 18 genes.

1. Acetylornithine deacetylase, EC 3.5.1.14, 3.5.1.16
   N2-Acetyl-L-ornithine + H2O => Acetate + Ornithine  (cytosol)
   Genes: PP_3571

2. Adenosylhomocysteinase, EC 3.3.1.1
   S-Adenosyl-L-homocysteine + H2O <=> Adenosine + L-Homocysteine  (cytosol)
   Genes: PP_4976

3. Alanyl aminopeptidase (cys-gly), EC 3.4.11.1, 3.4.11.2, 3.4.11.23, 3.4.13.-, 3.4.13.18
   Cys Gly + H2O => L-Cysteine + Glycine  (cytosol)
   Genes: PP_0842

4. Thiazole phosphate synthesis
   ATP + L-Cysteine + 1-deoxy-D-xylulose 5-phosphate + L-Tyrosine => 4-Hydroxy-benzyl alcohol + 4-Methyl-5-(2-phosphoethyl)-thiazole + L-Alanine + AMP + CO2 + H2O + H+ + Diphosphate  (cytosol)
   Genes: PP_5105 and PP_0842

5. 8-amino-7-oxononanoate synthase, EC 2.3.1.47
   L-Alanine + H+ + Pimeloyl-CoA <=> 8-Amino-7-oxononanoate + CO2 + CoA  (cytosol)
   Genes: PP_0363

6. 2-hydroxyhepta-2,4-diene-1,7-dioate isomerase
   2-Hydroxyhepta-2-4-dienedioate <=> 2-Oxohept-3-ene-1,7-dioate  (cytosol)
   Genes: PP_5153

7. Ydroxyphenylacetate transport in via proton symporter
   4-Hydroxyphenylacetate [extracellular space] + H+ [extracellular space] <=> 4-Hydroxyphenylacetate [cytosol] + H+ [cytosol]
   Genes: PP_3176

8. 5-methylthioribose-1-phosphate isomerase, EC 5.3.1.23
   5-Methylthio-5-deoxy-D-ribose 1-phosphate <=> 5-Methylthio-5-deoxy-D-ribulose 1-phosphate  (cytosol)
   Genes: PP_1766

9. N-acetylornithine deacetylase
   N-Acetyl-L-glutamate 5-semialdehyde + H2O => Acetate + L-Glutamate 5-semialdehyde  (cytosol)
   Genes: PP_3571

10. 2-octaprenyl-6-methoxyphenol hydroxylase
   2-Octaprenyl-6-methoxyphenol + 0.5 O2 => 2-Octaprenyl-6-methoxy-1,4-benzoquinol  (cytosol)
   Genes: PP_5199

11. 2-Octaprenylphenol hydroxylase
   2-Octaprenylphenol + 0.5 O2 => 2-Octaprenyl-6-hydroxyphenol  (cytosol)
   Genes: PP_5013

12. Selenocysteine synthase, EC 2.9.1.1
   Selenophosphate + L-Seryl-tRNA(Sec) => H+ + Phosphate + L-Selenocysteinyl-tRNA(Sec)  (cytosol)
   Genes: PP_0493

13. Thiaminase, EC 3.5.99.2
   H2O + Thiamin => 4-Amino-5-hydroxymethyl-2-methylpyrimidine + 4-Methyl-5-(2-hydroxyethyl)-thiazole + H+  (cytosol)
   Genes: PP_3186

14. Tryptophanyl-tRNA synthetase, EC 6.1.1.2
   ATP + TRNA(Trp) + L-Tryptophan => AMP + Diphosphate + L-Tryptophanyl-tRNA(Trp)  (cytosol)
   Genes: PP_1311

15. Uricase, EC 1.7.3.3
   2 H2O + O2 + Urate => Allantoin + CO2 + Hydrogen peroxide  (cytosol)
   Genes: PP_4285 and PP_4310 and PP_4287 and PP_3944

16. Flavodoxin reductase (NADPH), EC 1.19.1.1
   Flavodoxin (oxidized) - obsolete + H+ + NADPH => Flavodoxin (reduced) - obsolete + NADP+  (cytosol)
   Genes: PP_4646

17. Ribonucleoside-triphosphate reductase (ATP) (flavodoxin)
   ATP + Flavodoxin (reduced) - obsolete => DATP C10H12N5O12P3 + Flavodoxin (oxidized) - obsolete + H2O  (cytosol)
   Genes: PP_4646

18. Ribonucleoside-triphosphate reductase (GTP) (flavodoxin)
   Flavodoxin (reduced) - obsolete + GTP => DGTP C10H12N5O13P3 + Flavodoxin (oxidized) - obsolete + H2O  (cytosol)
   Genes: PP_4646

19. Ribonucleoside-triphosphate reductase (CTP) (flavodoxin)
   CTP + Flavodoxin (reduced) - obsolete => DCTP C9H12N3O13P3 + Flavodoxin (oxidized) - obsolete + H2O  (cytosol)
   Genes: PP_4646

20. Ribonucleoside-triphosphate reductase (UTP) (flavodoxin)
   Flavodoxin (reduced) - obsolete + UTP => DUTP + Flavodoxin (oxidized) - obsolete + H2O  (cytosol)
   Genes: PP_4646